filtered-Reactions.tbl (DriesClose/Validation-PaRMMoSaHN): thymine degradation
Organism: an organism or community that the file does not name
6 reactions and 4 genes.

- NADP + Hydrouracil ⇌ H+ + NADPH + Uracil in the cytosol. 5,6-Dihydrouracil:NADP+ oxidoreductase (EC 1.3.1.2), encoded by BPNJPA_04975 or BPNJPA_09005 or BPNJPA_14565.
- NADP + Dihydrothymine ⇌ H+ + NADPH + Thymine in the cytosol. 5,6-Dihydrothymine:NADP+ oxidoreductase (EC 1.3.1.2), encoded by BPNJPA_04975 or BPNJPA_09005 or BPNJPA_14565.
- H2O + Hydrouracil → H+ + 3-Ureidopropanoate in the cytosol. 5,6-Dihydrouracil amidohydrolase (EC 3.5.2.2), encoded by BPNJPA_03360.
- H2O + Dihydrothymine ⇌ H+ + 3-Ureidoisobutyrate in the cytosol. 5,6-Dihydrothymine amidohydrolase (EC 3.5.2.2), encoded by BPNJPA_03360.
- H+ + NADPH + 5-FU ⇌ NADP + 5-Fluorodihydrouracil in the cytosol. 5,6-dihydro-5-fluorouracil:NADP+ 5-oxidoreductase (EC 1.3.1.2), encoded by BPNJPA_04975 or BPNJPA_09005 or BPNJPA_14565.
- H2O + 5-Fluorodihydrouracil ⇌ H+ + 2-Fluoro-3-ureidopropionic acid in the cytosol. 5,6-dihydro-5-fluorouracil amidohydrolase (EC 3.5.2.2), encoded by BPNJPA_03360.

Genes: BPNJPA_04975, BPNJPA_09005, BPNJPA_14565, BPNJPA_03360